One subsystem of AGORA2 Staphylococcus epidermidis NIHLM040, a genome-scale metabolic model of Staphylococcus epidermidis NIHLM040, version 2.01: 18 reactions and 3 genes.

1. Hydrolysis of L-alanyl-L-aspartate, EC 3.4.11.23
   L-alanyl-L-aspartate + H2O ⇌ L-alanine + L-aspartate  (cytosol)
   Genes: HMPREF9986_RS02335 or HMPREF9986_RS06265 or HMPREF9986_RS09975

2. Hydrolysis of L-alanyl-L-glutamine, EC 3.4.11.23
   L-alanyl-L-glutamine + H2O ⇌ L-alanine + L-glutamine  (cytosol)
   Genes: HMPREF9986_RS02335 or HMPREF9986_RS06265 or HMPREF9986_RS09975

3. Hydrolysis of L-alanyl-L-glutamate, EC 3.4.11.23
   L-alanyl-L-glutamate + H2O ⇌ L-alanine + L-glutamate  (cytosol)
   Genes: HMPREF9986_RS02335 or HMPREF9986_RS06265 or HMPREF9986_RS09975

4. Hydrolysis of L-alanylglycine, EC 3.4.11.23
   L-alanylglycine + H2O ⇌ L-alanine + Glycine  (cytosol)
   Genes: HMPREF9986_RS02335 or HMPREF9986_RS06265 or HMPREF9986_RS09975

5. Hydrolysis of L-alanyl-L-histidine, EC 3.4.11.23
   L-alanyl-L-histidine + H2O ⇌ L-alanine + L-histidine  (cytosol)
   Genes: HMPREF9986_RS02335 or HMPREF9986_RS06265 or HMPREF9986_RS09975

6. Hydrolysis of L-alanyl-L-leucine, EC 3.4.11.23
   L-alanyl-L-leucine + H2O ⇌ L-alanine + L-leucine  (cytosol)
   Genes: HMPREF9986_RS02335 or HMPREF9986_RS06265 or HMPREF9986_RS09975

7. Hydrolysis of L-alanyl-L-threonine, EC 3.4.11.23
   L-alanyl-L-threonine + H2O ⇌ L-alanine + L-threonine  (cytosol)
   Genes: HMPREF9986_RS02335 or HMPREF9986_RS06265 or HMPREF9986_RS09975

8. Hydrolysis of L-methionyl-L-alanine, EC 3.4.11.23
   H2O + L-methionyl-L-alanine ⇌ L-alanine + L-methionine  (cytosol)
   Genes: HMPREF9986_RS02335 or HMPREF9986_RS06265 or HMPREF9986_RS09975

9. Hydrolysis of Glycyl-L-methionine, EC 3.4.11.23
   Glycyl-L-methionine + H2O ⇌ Glycine + L-methionine  (cytosol)
   Genes: HMPREF9986_RS02335 or HMPREF9986_RS06265 or HMPREF9986_RS09975

10. Hydrolysis of Glycyl-L-asparagine, EC 3.4.11.23
   Glycyl-L-asparagine + H2O ⇌ L-asparagine + Glycine  (cytosol)
   Genes: HMPREF9986_RS02335 or HMPREF9986_RS06265 or HMPREF9986_RS09975

11. Hydrolysis of Glycyl-L-aspartate, EC 3.4.11.23
   Glycyl-L-aspartate + H2O ⇌ L-aspartate + Glycine  (cytosol)
   Genes: HMPREF9986_RS02335 or HMPREF9986_RS06265 or HMPREF9986_RS09975

12. Hydrolysis of Glycyl-L-glutamine, EC 3.4.11.23
   Glycyl-L-glutamine + H2O ⇌ L-glutamine + Glycine  (cytosol)
   Genes: HMPREF9986_RS02335 or HMPREF9986_RS06265 or HMPREF9986_RS09975

13. Hydrolysis of Glycyl-L-glutamate, EC 3.4.11.23
   Glycyl-L-glutamate + H2O ⇌ L-glutamate + Glycine  (cytosol)
   Genes: HMPREF9986_RS02335 or HMPREF9986_RS06265 or HMPREF9986_RS09975

14. Hydrolysis of Glycylleucine, EC 3.4.11.2
   Glycylleucine + H2O ⇌ Glycine + L-leucine  (cytosol)
   Genes: HMPREF9986_RS02335 or HMPREF9986_RS06265 or HMPREF9986_RS09975

15. Hydrolysis of Glycylphenylalanine, EC 3.4.11.2
   Glycylphenylalanine + H2O ⇌ Glycine + L-phenylalanine  (cytosol)
   Genes: HMPREF9986_RS02335 or HMPREF9986_RS06265 or HMPREF9986_RS09975

16. Hydrolysis of Prolylglycine, EC 3.4.13.18
   Glycylproline + H2O ⇌ Glycine + L-proline  (cytosol)
   Genes: HMPREF9986_RS02335 or HMPREF9986_RS06265 or HMPREF9986_RS09975

17. Hydrolysis of Glycyl-L-tyrosine, EC 3.4.11.23
   Glycyl-L-tyrosine + H2O ⇌ Glycine + L-tyrosine  (cytosol)
   Genes: HMPREF9986_RS02335 or HMPREF9986_RS06265 or HMPREF9986_RS09975

18. Gly-Cys aminopeptidase
   Gly-Cys + H2O → L-cysteine + Glycine  (cytosol)
   Genes: HMPREF9986_RS02335 or HMPREF9986_RS06265 or HMPREF9986_RS09975

Genes: HMPREF9986_RS02335, HMPREF9986_RS06265, HMPREF9986_RS09975

Subsystem: Peptide metabolism